One subsystem of R_bromii_L263 (cumbof/muODE), a genome-scale metabolic model of an organism or community that the file does not name: 4 reactions and 2 genes.

- NADP + CoA + 3-Oxopropanoate <-> H+ + NADPH + Malonyl-CoA in the cytosol. 3-oxopropanoate:NADP+ oxidoreductase (CoA-malonylating) (EC 1.2.1.18), encoded by NZ_DS480327_1_38.
- 3-Hydroxypropanoyl-CoA <-> H2O + Acrylyl-CoA in the cytosol. 3-Hydroxypropionyl-CoA hydro-lyase (EC 4.2.1.116), no gene assigned.
- Acetyl-CoA + carboxybiotin -> Malonyl-CoA + BIOT in the cytosol. Acetyl-CoA carbon-dioxide ligase (EC 2.1.3.15), encoded by NZ_DS480321_1_61.
- Acetyl-CoA + Carboxybiotin-carboxyl-carrier protein -> Malonyl-CoA + Holo-[carboxylase] in the cytosol. Acetyl-CoA:carbon-dioxide ligase (ADP-forming) (EC 2.1.3.15), encoded by NZ_DS480321_1_61.

Subsystem: glyoxylate assimilation